Path2Models BMID000000142138: Glucosinolate biosynthesis
Organism: Francisella tularensis subsp. holarctica F92
3 reactions and 1 gene.
The model assigns no subsystems; reactions are grouped by the KEGG pathway of their KEGG reaction, so a group may be only a fragment of its pathway. Arrows are two-way because the pipeline did not curate directions.

1. L-Valine:2-oxoglutarate aminotransferase, EC 2.6.1.42, 2.6.1.6
   3-methyl-2-oxobutanoate + L-glutamate ⇌ L-valine zwitterion + 2-oxoglutarate  (intracellular)
   Genes: F92_00725

2. L-Isoleucine:2-oxoglutarate aminotransferase, EC 2.6.1.42, 2.6.1.67
   2-oxoglutarate + L-isoleucine zwitterion ⇌ (S)-3-methyl-2-oxovalerate + L-glutamate  (intracellular)
   Genes: F92_00725

3. L-Leucine:2-oxoglutarate aminotransferase, EC 2.6.1.42, 2.6.1.6, 2.6.1.67
   4-methyl-2-oxopentanoate + L-glutamate ⇌ L-leucine zwitterion + 2-oxoglutarate  (intracellular)
   Genes: F92_00725